blankName (saracardoso/Metabolic_Models): Glycine, serine and threonine metabolism
Organism: Homo sapiens
63 reactions and 50 genes.

1. MAR00457, EC 2.7.1.31
   ATP + glycerate → 3-phospho-D-glycerate + ADP + H+  (cytosol)
   Genes: GLYCTK
   Evidence: PMID 16753811, 216417, 2537226, 6252205

2. MAR03839, EC 1.1.1.95
   3-phospho-D-glycerate + NAD+ ⇌ 3-phosphonooxypyruvate + H+ + NADH  (cytosol)
   Genes: PHGDH or UBAC2
   Evidence: PMID 14645240

3. MAR03841, EC 2.6.1.52
   3-phosphonooxypyruvate + glutamate ⇌ 3-phosphoserine + AKG  (cytosol)
   Genes: PSAT1
   Evidence: PMID 12633500, 6089514

4. MAR03843, EC 3.1.3.3
   3-phosphoserine + H2O → Pi + serine  (cytosol)
   Genes: VPS29 or PSPH
   Evidence: PMID 4307821 Closed in the default model.

5. MAR03845, EC 2.1.2.1
   serine + THF ⇌ 5,10-methylene-THF + glycine + H2O  (cytosol)
   Genes: SHMT1
   Evidence: PMID 10762066, 6821365, 8505317

6. MAR03901, EC 2.1.1.20
   glycine + SAM → H+ + SAH + sarcosine  (cytosol)
   Genes: GNMT
   Evidence: PMID 9597750 Closed in the default model.

7. MAR04700, EC 1.5.8.4
   formaldehyde + H+ + NADPH + sarcosine ⇌ dimethylglycine + H2O + NADP+  (cytosol)
   Genes: PDPR or DMGDH

8. MAR04582, EC 2.1.4.1
   arginine + glycine ⇌ guanidinoacetate + ornithine  (cytosol)
   Genes: GATM
   Evidence: PMID 15465786, 9148748

9. Formation of Hexanoyl-Glycine (MAR11555), EC 2.3.1.13
   glycine + hexanoyl-CoA → CoA + H+ + Hexanoyl-Glycine  (cytosol)
   Genes: GLYAT
   Evidence: PMID 500826, 8283379, 22133302, 8725270 Closed in the default model.

10. Formation of Suberyl-Glycine (MAR11562), EC 2.3.1.13
   glycine + Suberyl Coenzyme A → CoA + H+ + Suberyl-Glycine  (cytosol)
   Genes: GLYAT
   Evidence: PMID 2775902, 947635 Closed in the default model.

11. MAR03883, EC 4.3.1.17, 4.3.1.19
   serine → H+ + NH3 + pyruvate  (cytosol)
   Genes: SDS or SDSL or SRR
   Evidence: PMID 4433562 Closed in the default model.

12. MAR04198, EC 2.6.1.51
   pyruvate + serine → alanine + hydroxypyruvate  (cytosol)
   Genes: AGXT
   Evidence: PMID 10347152, 6469715

13. MAR04200, EC 4.3.1.17, 4.3.1.19
   serine → dehydroalanine + H2O  (cytosol)
   Genes: SDS or SDSL or SRR
   Evidence: PMID 4433562

14. MAR03974, EC 4.3.1.17, 4.3.1.19
   dehydroalanine + H2O → H+ + NH3 + pyruvate  (cytosol)
   Genes: SDS or SDSL or SRR
   Evidence: PMID 15618015, 4156834 Closed in the default model.

15. MAR00460, EC 2.7.1.31
   ATP + glycerate → 3-phospho-D-glycerate + ADP + H+  (mitochondria)
   Genes: GLYCTK
   Evidence: PMID 16753811, 216417, 2537226, 6252205

16. MAR03750, EC 2.3.1.13
   CoA + H+ + isobutyrylglycine → glycine + isobutyryl-CoA  (mitochondria)
   Genes: GLYAT or GLYATL2 or GLYATL1
   Evidence: PMID 3707752 Closed in the default model.

17. MAR03771, EC 2.3.1.13
   CoA + H+ + isovalerylglycine ⇌ glycine + isovaleryl-CoA  (mitochondria)
   Genes: GLYAT or GLYATL2 or GLYATL1
   Evidence: PMID 3707752

18. MAR03782, EC 2.3.1.13
   2-methylbutyryl-CoA + glycine → 2-methylbutyrylglycine + CoA + H+  (mitochondria)
   Genes: GLYAT or GLYATL2 or GLYATL1
   Evidence: PMID 3707752 Closed in the default model.

19. MAR03847, EC 2.3.1.29
   CoA + L-2-amino-3-oxobutanoic acid ⇌ acetyl-CoA + glycine  (mitochondria)
   Genes: GCAT

20. Acetylation of Glycine (MAR10357)
   acetyl-CoA + glycine → CoA + H+ + Acetyl-Glycine  (mitochondria)
   Evidence: PMID 24816252

21. Acetylation of Threonine (MAR10403)
   acetyl-CoA + threonine → CoA + H+ + Acetyl-Threonine  (mitochondria)
   Evidence: PMID 24816252 Closed in the default model.

22. Acetylation of Homoserine (MAR10444)
   acetyl-CoA + homoserine → CoA + H+ + Acetylhomoserine  (mitochondria)
   Evidence: PMID 24816252 Closed in the default model.

23. MAR04742, EC 2.3.1.37
   glycine + H+ + succinyl-CoA → 5-aminolevulinate + CO2 + CoA  (mitochondria)
   Genes: ALAS1 or ALAS2 or CPNE7
   Evidence: PMID 7592562 Closed in the default model.

24. MAR04792, EC 2.1.2.1
   5,10-methylene-THF + glycine + H2O ⇌ serine + THF  (mitochondria)
   Genes: SHMT2
   Evidence: PMID 10762066, 6821365, 8505317

25. MAR08434, EC 1.8.1.4, 2.1.2.10
   S-aminomethyldihydrolipoamide + THF → 5,10-methylene-THF + dihydrolipoamide + H+ + NH3  (mitochondria)
   Genes: DLD and GCSH and AMT and GLDC

26. MAR06409, EC 1.8.1.4, 2.1.2.10
   H+ + lipoamide + NADH ⇌ dihydrolipoamide + NAD+  (mitochondria)
   Genes: DLD and GCSH and AMT and GLDC
   Evidence: PMID 2643922

27. MAR08436, EC 1.8.1.4, 2.1.2.10
   S-aminomethyldihydrolipoylprotein + THF → 5,10-methylene-THF + dihydrolipoylprotein + H+ + NH3  (mitochondria)
   Genes: DLD and GCSH and AMT and GLDC

28. MAR08437, EC 1.8.1.4, 2.1.2.10
   H+ + lipoylprotein + NADH ⇌ dihydrolipoylprotein + NAD+  (mitochondria)
   Genes: DLD and GCSH and AMT and GLDC

29. MAR08433, EC 1.8.1.4, 2.1.2.10
   glycine + H+ + lipoamide → CO2 + S-aminomethyldihydrolipoamide  (mitochondria)
   Genes: DLD and GCSH and AMT and GLDC

30. MAR08435, EC 1.4.4.2
   glycine + H+ + lipoylprotein → CO2 + S-aminomethyldihydrolipoylprotein  (mitochondria)
   Genes: DLD and GCSH and AMT and GLDC

31. Formation of Propionyl-Glycine (MAR11502), EC 2.3.1.13
   glycine + propanoyl-CoA → CoA + H+ + Propionyl-Glycine  (mitochondria)
   Genes: GLYAT Closed in the default model.

32. Formation of Tiglylglycine (MAR11509), EC 2.3.1.13
   glycine + tiglyl-CoA → CoA + H+ + Tiglyl Glycine  (mitochondria)
   Genes: GLYAT Closed in the default model.

33. MAR03770, EC 1.3.8.5
   3-methylcrotonyl-CoA + FADH2 ⇌ FAD + isovaleryl-CoA  (mitochondria)
   Genes: ACADSB

34. MAR03752, EC 1.3.8.5
   FADH2 + methacrylyl-CoA ⇌ FAD + isobutyryl-CoA  (mitochondria)
   Genes: ACADSB

35. MAR03772, EC 2.3.1.13
   3-methylcrotonoylglycine + CoA + H+ → 3-methylcrotonyl-CoA + glycine  (mitochondria)
   Genes: GLYAT or GLYATL2 or GLYATL1
   Evidence: PMID 657530, 11406611 Closed in the default model.

36. MAR03784, EC 1.3.8.5
   2-methylbutyryl-CoA + FAD → FADH2 + tiglyl-CoA  (mitochondria)
   Genes: ACADSB Closed in the default model.

37. MAR03849, EC 1.5.3.1, 1.5.99.1
   H2O + O2 + sarcosine → formaldehyde + glycine + H2O2  (peroxisome)
   Genes: SARDH or PIPOX Closed in the default model.

38. MAR04789, EC 1.4.3.3
   glycine + H2O + O2 → glyoxalate + H+ + H2O2 + NH3  (peroxisome)
   Genes: DAO Closed in the default model.

39. MAR04791, EC 2.6.1.44
   alanine + glyoxalate → glycine + pyruvate  (peroxisome)
   Genes: AGXT Closed in the default model.

40. MAR04467, EC 2.6.1.51
   pyruvate + serine → alanine + hydroxypyruvate  (peroxisome)
   Genes: AGXT Closed in the default model.

41. MAR03852, EC 1.4.3.21
   aminoacetone + H2O + O2 → H+ + H2O2 + methylglyoxal + NH3  (cytosol)
   Genes: AOC3

42. MAR03856, EC 1.1.1.79, 1.1.1.81
   H+ + methylglyoxal + NADH → D-lactaldehyde + NAD+  (cytosol)
   Genes: GRHPR Closed in the default model.

43. MAR03860
   H+ + L-2-amino-3-oxobutanoic acid → aminoacetone + CO2  (mitochondria)

44. MAR03939, EC 2.3.1.37
   2-amino-3-oxoadipate + CoA → glycine + succinyl-CoA  (mitochondria)
   Genes: ALAS1 or ALAS2 or CPNE7
   Evidence: PMID 7592562 Closed in the default model.

45. MAR04199, EC 3.5.1.14
   H2O + N-acetyl-L-alanine → acetate + alanine  (cytosol)
   Genes: ABHD14A-ACY1 or ACY1
   Evidence: PMID 9518469 Closed in the default model.

46. MAR04584, EC 2.7.3.2
   ATP + creatine → ADP + creatine-phosphate + H+  (cytosol)
   Genes: CKM or CKMT2 or CKB or CKMT1A or CKMT1B Closed in the default model.

47. MAR04696, EC 1.1.99.1
   choline + NAD+ → betaine_aldehyde + H+ + NADH  (cytosol)
   Genes: CHDH

48. MAR04697, EC 1.2.1.8
   betaine_aldehyde + H2O + NAD+ → betaine + 2 H+ + NADH  (cytosol)
   Genes: ALDH7A1
   Evidence: PMID 10505788, 7646513

49. MAR04699, EC 2.1.1.5
   betaine + homocysteine → dimethylglycine + methionine  (cytosol)
   Genes: BHMT2 or BHMT Closed in the default model.

50. MAR04698, EC 1.2.1.8
   betaine_aldehyde + H2O + NADP+ → betaine + 2 H+ + NADPH  (cytosol)
   Genes: ALDH7A1
   Evidence: PMID 10505788, 7646513 Closed in the default model.

51. MAR04788, EC 2.6.1.44
   alanine + glyoxalate → glycine + pyruvate  (mitochondria)
   Genes: AGXT2 or AGXT

52. MAR08439, EC 1.5.8.4
   dimethylglycine + FAD + H2O → FADH2 + formaldehyde + sarcosine  (mitochondria)
   Genes: DMGDH Closed in the default model.

53. MAR08441, EC 1.1.99.1
   choline + FAD → betaine_aldehyde + FADH2  (mitochondria)
   Genes: CHDH Closed in the default model.

54. MAR08440, EC 1.2.1.8
   betaine_aldehyde + H2O + NAD+ → betaine + 2 H+ + NADH  (mitochondria)
   Genes: ALDH7A1 Closed in the default model.

55. MAR09718, EC 2.7.1.39
   ATP + homoserine → ADP + H+ + O-phospho-L-homoserine  (cytosol)

56. MAR09486, EC 4.2.3.1
   H2O + O-phospho-L-homoserine → Pi + threonine  (cytosol)
   Genes: THNSL1

57. MAR04284
   threonine → acetaldehyde + glycine  (cytosol) Closed in the default model.

58. MAR04348, EC 4.3.1.19
   threonine → 2-oxobutyrate + H+ + NH3  (cytosol)
   Genes: SDS or SDSL Closed in the default model.

59. MAR08442, EC 1.2.7.2
   2-oxobutyrate + CoA + NAD+ → CO2 + NADH + propanoyl-CoA  (cytosol)

60. MAR05392, EC 6.3.2.17
   6 ATP + 6 glutamate + THF → 6 ADP + 6 H+ + 6 Pi + THF-hexaglutamate  (cytosol)
   Genes: FPGS
   Evidence: PMID 16859665, 2645826, 2695555, 7027025, 7142207

61. MAR05393, EC 3.4.19.9
   6 H2O + THF-hexaglutamate → 6 glutamate + THF  (cytosol)
   Genes: GGH
   Evidence: PMID 12909365, 16859665

62. MAR07702, EC 1.1.1.79, 1.1.1.81
   glyoxalate + H+ + NADPH → glycolate + NADP+  (cytosol)
   Genes: GRHPR Closed in the default model.

63. MAR07703, EC 1.1.3.15
   glycolate + O2 → glyoxalate + H2O2  (cytosol)
   Genes: HAO1 or HAO2 Closed in the default model.